Porphyrin and chlorophyll metabolism in Lacticaseibacillus paracasei subsp. paracasei Lpp17
Subsystem of Lactobacillus paracasei subsp. paracasei Lpp17 (Tjmoutinho/Lactobacillus), a genome-scale metabolic model of Lacticaseibacillus paracasei subsp. paracasei Lpp17. It holds 14 reactions and 3 genes.
The model file names no subsystems; reactions are grouped by the subsystem or pathway that their identifiers have in BiGG, VMH, KEGG or MetaCyc, so a group may be only a fragment of its pathway.

1. L-Glutamate:tRNA(Glu) ligase (AMP-forming) (rxn06937_c), EC 6.1.1.17, 6.1.1.24
   ATP + L-Glutamate + tRNA-Glu => PPi + AMP + H+ + L-Glutamyl-tRNA-Glu  (cytosol)
   Genes: 1256220_._3_._peg_._2769

2. Coproporphyrinogen:oxygen oxidoreductase(decarboxylating) (rxn02303_c), EC 1.3.3.3
   O2 + 2 H+ + CoproporphyrinogenIII <=> 2 H2O + 2 CO2 + ProtoporphyrinogenIX  (cytosol)
   Genes: 1256220_._3_._peg_._793

3. protoheme ferro-lyase (protoporphyrin-forming) (rxn00224_c), EC 4.99.1.1
   Protoporphyrin + Fe2+ <=> Heme + 2 H+  (cytosol)
   Genes: 1256220_._3_._peg_._837

4. Uroporphyrinogen-III carboxy-lyase (rxn02288_c), EC 4.1.1.37
   4 CO2 + CoproporphyrinogenIII => 4 H+ + UroporphyrinogenIII  (cytosol)

5. S-Adenosyl-L-methionine:uroporphyrin-III C-methyltransferase (rxn02287_c), EC 2.1.1.107
   2 S-Adenosyl-L-methionine + UroporphyrinogenIII => 2 S-Adenosyl-homocysteine + H+ + Precorrin 2  (cytosol)

6. S-Adenosyl-L-methionine:uroporphyrin-III C-methyltransferase (rxn02774_c), EC 1.3.1.76
   NAD + Precorrin 2 => NADH + 2 H+ + Sirohydrochlorin  (cytosol)

7. S-Adenosyl-L-methionine:uroporphyrin-III C-methyltransferase (rxn02056_c), EC 4.99.1.4
   Sirohydrochlorin + Fe2+ => 2 H+ + Siroheme  (cytosol)

8. ATP:cobinamide Cobeta-adenosyltransferase (rxn05029_c), EC 2.5.1.17
   ATP + H+ + Cobinamide => Triphosphate + Adenosyl cobinamide  (cytosol)

9. rxn04413 (rxn04413_c), EC 2.7.1.156
   GTP + Adenosyl cobinamide => GDP + H+ + Adenosyl cobinamide phosphate  (cytosol)

10. Adenosyl cobinamide phosphate guanyltransferase (rxn03537_c), EC 2.7.7.62
   GTP + Adenosyl cobinamide phosphate => PPi + H+ + Adenosylcobinamide-GDP  (cytosol)

11. Adenosylcobalamin 5'-phosphate synthase (rxn03538_c), EC 2.7.8.26
   alpha-Ribazole + Adenosylcobinamide-GDP => H+ + GMP + Calomide  (cytosol)

12. Nicotinate-nucleotide:dimethylbenzimidazole phospho-D-ribosyltransferase (rxn02897_c), EC 2.4.2.21
   Nicotinate ribonucleotide + Dimethylbenzimidazole => H+ + Niacin + alpha-Ribazole 5'-phosphate  (cytosol)

13. alpha-ribazole 5-phosphate phosphatase (rxn03150_c), EC 3.1.3.73
   H2O + alpha-Ribazole 5'-phosphate => Phosphate + alpha-Ribazole  (cytosol)

14. Protoporphyrinogen-IX:oxygen oxidoreductase (rxn02304_c), EC 1.3.3.4
   6 H2O + 2 Protoporphyrin => 3 O2 + 2 ProtoporphyrinogenIX  (cytosol)

Genes: 1256220_._3_._peg_._2769, 1256220_._3_._peg_._793, 1256220_._3_._peg_._837